One subsystem of Caulobacter_crescentus_CB15_SEED_model (yw595/SEED), a genome-scale metabolic model of Caulobacter vibrioides CB15: 7 reactions and 9 genes.

reaction | equation | compartment | EC | gene rule | PMID
Hydroxybenzoate octaprenyltransferase | 4-Hydroxybenzoate + Farnesylfarnesylgeraniol => PPi + 3-Octaprenyl-4-hydroxybenzoate | cytosol | 2.5.1.- | peg.3395 | -
Octaprenyl-hydroxybenzoate decarboxylase | H+ + 3-Octaprenyl-4-hydroxybenzoate => CO2 + 2-Octaprenylphenol | cytosol | 4.1.1.- | (peg.312) or (peg.3264) | -
rxn03394 | NADPH + O2 + H+ + 2-Octaprenylphenol => H2O + NADP + 2-Octaprenyl-6-hydroxyphenol | cytosol | 1.14.13.- | (peg.3286) or (peg.3683) | -
2-octaprenyl-6-hydroxyphenol methylase | S-Adenosyl-L-methionine + 2-Octaprenyl-6-hydroxyphenol <=> S-Adenosyl-homocysteine + H+ + 2-Octaprenyl-6-methoxyphenol | cytosol | 2.1.1.64 | peg.837 | -
2-octaprenyl-6-methoxyphenol hydroxylase | O2 + 2-Octaprenyl-6-methoxyphenol => H2O + 2-Octaprenyl-6-methoxy-1,4-benzoquinone | cytosol | - | peg.106 | -
rxn03397 | S-Adenosyl-L-methionine + 2-Octaprenyl-6-methoxy-1,4-benzoquinone => S-Adenosyl-homocysteine + H+ + 2-Octaprenyl-3-methyl-6-methoxy-1,4-benzoquinone | cytosol | 2.1.1.- | peg.3682 | -
2-Octaprenyl-3-methyl-6-methoxy-1,4-benzoquinone ,NADPH2:oxygen | NADPH + O2 + 2-Octaprenyl-3-methyl-6-methoxy-1,4-benzoquinone => H2O + NADP + 2-Octaprenyl-3-methyl-5-hydroxy-6-methoxy-1,4-benzoquinone | cytosol | 1.14.13.- | peg.2180 | -

Genes: peg.3286, peg.3683, peg.2180, peg.106, peg.3682, peg.312, peg.3264, peg.3395, peg.837

Subsystem: Ubiquinone Biosynthesis